Path2Models BMID000000141754: Glycosphingolipid biosynthesis - ganglio series
Organism: Aliivibrio salmonicida (strain LFI1238)
2 reactions and 3 genes.
The model assigns no subsystems; reactions are grouped by the KEGG pathway of their KEGG reaction, so a group may be only a fragment of its pathway. Arrows are two-way because the pipeline did not curate directions.

1. (N-Acetylneuraminyl)-galactosylglucosylceramide N-acetylgalactosaminyltransferase (MNXR56880_i), EC 2.4.1.165, 2.4.1.92
   H(+) + UDP + beta-D-GalNAc-(1->4)-[alpha-Neu5Ac-(2->3)]-beta-D-Gal-(1->4)-beta-D-Glc-(1<->1')-Cer ⇌ UDP-N-acetyl-alpha-D-galactosamine + alpha-N-acetylneuraminyl-(2->3)-alpha-D-galactosyl-(1->4)-beta-D-glucosyl-(1<->1)-ceramide  (intracellular)
   Genes: VSAL_I2583 or VSAL_I2989 or VSAL_II0050

2. N-Acetyl-D-galactosaminyl-(N-acetylneuraminyl)-D-galactosyl-D- glucosylceramide N-acetylhexosaminohydrolase (MNXR59672_i), EC 3.2.1.52
   H2O + beta-D-GalNAc-(1->4)-[alpha-Neu5Ac-(2->3)]-beta-D-Gal-(1->4)-beta-D-Glc-(1<->1')-Cer ⇌ N-acetyl-D-galactosamine + alpha-N-acetylneuraminyl-(2->3)-alpha-D-galactosyl-(1->4)-beta-D-glucosyl-(1<->1)-ceramide  (intracellular)
   Genes: VSAL_I2583 or VSAL_I2989 or VSAL_II0050